The Consensus Genome-Scale Metabolic Model of Yeast (hongzhonglu/digital_cell_course): Complex alcohol metabolism
Organism: Saccharomyces cerevisiae S288C
11 reactions and 12 genes.

- 3-methyl-2-oxobutanoate + H+ → CO2 + isobutyraldehyde in the cytoplasm. 3-methyl-2-oxobutanoate decarboxylase (EC 4.1.1.-, 4.1.1.1, 4.1.1.43, 4.1.1.74), encoded by PDC6 or PDC1 or PDC5. PMID 12902239.
- H+ + isobutyraldehyde + NADH → isobutanol + NAD in the cytoplasm. aldehyde dehydrogenase (isobutyl alcohol, NAD) (EC 1.1.1.-, 1.1.1.1, 1.1.1.284), encoded by ADH5 or SFA1 or ADH1. PMID 12702265.
- H+ + isobutyraldehyde + NADPH → isobutanol + NADP(+) in the cytoplasm. aldehyde dehydrogenase (isobutyl alcohol, NADP) (EC 1.1.1.2), encoded by ADH7 or ADH6. PMID 11742541, 12423374.
- (S)-3-methyl-2-oxopentanoate + H+ → 2-methylbutanal + CO2 in the cytoplasm. 3-methyl-2-oxopentanoate decarboxylase (EC 4.1.1.-, 4.1.1.1, 4.1.1.43, 4.1.1.74), encoded by THI3 or PDC6 or PDC1 or PDC5. PMID 12902239.
- 2-methylbutanal + H+ + NADH → 2-methylbutanol + NAD in the cytoplasm. aldehyde dehydrogenase (2-methylbutanol, NAD) (EC 1.1.1.-, 1.1.1.1, 1.1.1.284), encoded by ADH5 or SFA1 or ADH1. PMID 12702265.
- 2-methylbutanal + H+ + NADPH → 2-methylbutanol + NADP(+) in the cytoplasm. aldehyde dehydrogenase (2-methylbutanol, NADP) (EC 1.1.1.-, 1.1.1.2), encoded by ADH7 or YPR1 or ADH6. PMID 12210903, 12423374.
- 2-methylbutanal + H+ + NADH → 2-methylbutanol + NAD in the mitochondrion. aldehyde dehydrogenase (2-methylbutanol, NAD) (EC 1.1.1.1), encoded by ADH4 or ADH3. PMID 12499363.
- 3-methylbutanal + H+ + NADH → isoamylol + NAD in the cytoplasm. aldehyde dehydrogenase (isoamyl alcohol, NAD) (EC 1.1.1.-, 1.1.1.1, 1.1.1.284), encoded by ADH5 or SFA1 or ADH1. PMID 12702265. MetaNetX ID curated (PR #220)
- 3-methylbutanal + H+ + NADH → isoamylol + NAD in the mitochondrion. aldehyde dehydrogenase (isoamyl alcohol, NAD) (EC 1.1.1.1), encoded by ADH4 or ADH3. PMID 12499363. MetaNetX ID curated (PR #220)
- 3-methylbutanal + H+ + NADPH → isoamylol + NADP(+) in the cytoplasm. aldehyde dehydrogenase (isoamyl alcohol, NADP) (EC 1.1.1.2), encoded by ADH7 or ADH6. PMID 11742541, 12423374. MetaNetX ID curated (PR #220)
- H+ + isobutyraldehyde + NADH → isobutanol + NAD in the mitochondrion. aldehyde dehydrogenase (isobutyl alcohol, NAD) (EC 1.1.1.1), encoded by ADH4 or ADH3. PMID 12499363.

Genes: PDC6, PDC1, PDC5, THI3, ADH5, SFA1, ADH1, ADH4, ADH3, ADH7, YPR1, ADH6